Alanine, aspartate and glutamate metabolism - Pseudomonas protegens Cab57
KEGG pathway ppro00250
Organism: Pseudomonas protegens Cab57 (Prokaryotes > Bacteria > other Gammaproteobacteria > Pseudomonas)
Genes are placed on KEGG's reference pathway by orthology. The organism may not use every step.
Class: Metabolism > Amino acid metabolism

GABA (gamma-Aminobutyrate) shunt (module M00027, partly present)
1. L-Glutamate => 4-Aminobutanoate. Reaction R00261. No gene is listed for this step.
2. 4-Aminobutanoate <=> Succinate semialdehyde. 4-Aminobutanoate + 2-Oxoglutarate <=> Succinate semialdehyde + L-Glutamate (R01648, EC 2.6.1.19). Catalysed by 4-aminobutyrate aminotransferase / (S)-3-amino-2-methylpropionate transaminase / 5-aminovalerate transaminase: PPC_4893; 5-aminovalerate/4-aminobutyrate aminotransferase: PPC_0194.
3. Succinate semialdehyde => Succinate. Succinate semialdehyde + NAD+ + H2O <=> Succinate + NADH + H+ (R00713, EC 1.2.1.16, 1.2.1.24). Catalysed by succinate-semialdehyde dehydrogenase / glutarate-semialdehyde dehydrogenase: PPC_0193; succinate-semialdehyde dehydrogenase: yneI (PPC_3932). Alternatively: Succinate semialdehyde + NADP+ + H2O <=> Succinate + NADPH + H+ (R00714, EC 1.2.1.16, 1.2.1.79). Catalysed by succinate-semialdehyde dehydrogenase / glutarate-semialdehyde dehydrogenase: PPC_0193; succinate-semialdehyde dehydrogenase: yneI.

Further reactions
  L-Glutamate <=> Ammonia + 2-Oxoglutarate. L-Glutamate + NAD+ + H2O <=> 2-Oxoglutarate + Ammonia + NADH + H+ (R00243, EC 1.4.1.2). Catalysed by glutamate dehydrogenase: PPC_2786.
  L-Glutamate <=> Ammonia + 2-Oxoglutarate. L-Glutamate + NADP+ + H2O <=> 2-Oxoglutarate + Ammonia + NADPH + H+ (R00248, EC 1.4.1.13, 1.4.1.4). Catalysed by glutamate dehydrogenase (NADP+): gdhA (PPC_5318); glutamate synthase (NADPH) large chain: gltB (PPC_0467); glutamate synthase (NADPH) small chain: gltD (PPC_0468).
  L-Glutamine + 2-Oxoglutarate => L-Glutamate. 2 L-Glutamate + NADP+ <=> L-Glutamine + 2-Oxoglutarate + NADPH + H+ (R00114, EC 1.4.1.13). Catalysed by glutamate synthase (NADPH) large chain: gltB; glutamate synthase (NADPH) small chain: gltD.
  L-Glutamate => L-Glutamine. ATP + L-Glutamate + Ammonia <=> ADP + Orthophosphate + L-Glutamine (R00253, EC 6.3.1.2). Catalysed by glutamine synthetase: glnA_2 (PPC_0399), glnA_1 (PPC_2285), PPC_2385, PPC_2515, PPC_2983, PPC_4597, PPC_5875, PPC_5877.
  L-Glutamine => Ammonia + L-Glutamate. L-Glutamine + H2O <=> L-Glutamate + Ammonia (R00256, EC 3.5.1.2, 3.5.1.38, 6.3.5.5). Catalysed by glutaminase: PPC_3188; carbamoyl-phosphate synthase large subunit: carB (PPC_0866); carbamoyl-phosphate synthase small subunit: carA (PPC_0865); glutamin-(asparagin-)ase: ansB (PPC_2112).
  L-Glutamine => Carbamoyl phosphate. 2 ATP + L-Glutamine + HCO3- + H2O <=> 2 ADP + Orthophosphate + L-Glutamate + Carbamoyl phosphate (R00575, EC 6.3.5.5). Catalysed by carbamoyl-phosphate synthase large subunit: carB; carbamoyl-phosphate synthase small subunit: carA.
  2-Oxoglutaramate => 2-Oxoglutarate. 2-Oxoglutaramate + H2O <=> 2-Oxoglutarate + Ammonia (R00269, EC 3.5.1.3). Catalysed by omega-amidase: PPC_4958.
  L-Glutamine => 5-Phosphoribosylamine. 5-Phosphoribosylamine + Diphosphate + L-Glutamate <=> L-Glutamine + 5-Phospho-alpha-D-ribose 1-diphosphate + H2O (R01072, EC 2.4.2.14). Catalysed by amidophosphoribosyltransferase: PPC_2094.
  (S)-1-Pyrroline-5-carboxylate <=> L-Glutamate. (S)-1-Pyrroline-5-carboxylate + NAD+ + 2 H2O <=> L-Glutamate + NADH + H+ (R00707, EC 1.2.1.88). Catalysed by RHH-type transcriptional regulator, proline utilization regulon repressor / proline dehydrogenase / delta 1-pyrroline-5-carboxylate dehydrogenase: putA (PPC_0509).
  (S)-1-Pyrroline-5-carboxylate <=> L-Glutamate. (S)-1-Pyrroline-5-carboxylate + NADP+ + 2 H2O <=> L-Glutamate + NADPH + H+ (R00708, EC 1.2.1.88). Catalysed by RHH-type transcriptional regulator, proline utilization regulon repressor / proline dehydrogenase / delta 1-pyrroline-5-carboxylate dehydrogenase: putA.
  L-Alanine <=> Pyruvate. L-Alanine + 2-Oxoglutarate <=> Pyruvate + L-Glutamate (R00258, EC 2.6.1.2). Catalysed by alanine-synthesizing transaminase: PPC_4346.
  2-Oxosuccinamate => Oxaloacetate. 2-Oxosuccinamate + H2O <=> Oxaloacetate + Ammonia (R00348, EC 3.5.1.3). Catalysed by omega-amidase: PPC_4958.
  L-Aspartate <=> Oxaloacetate. L-Aspartate + 2-Oxoglutarate <=> Oxaloacetate + L-Glutamate (R00355, EC 2.6.1.1). Catalysed by aspartate aminotransferase: PPC_2156; aspartate aminotransferase: PPC_1662.
  L-Aspartate => Oxaloacetate. L-Aspartate + H2O + Oxygen <=> Oxaloacetate + Ammonia + Hydrogen peroxide (R00357, EC 1.4.3.16). Catalysed by L-aspartate oxidase: PPC_1500.
  L-Asparagine => L-Aspartate. L-Asparagine + H2O <=> L-Aspartate + Ammonia (R00485, EC 3.5.1.1, 3.5.1.38). Catalysed by L-asparaginase: PPC_6093; glutamin-(asparagin-)ase: ansB.
  L-Aspartate => Fumarate. L-Aspartate <=> Fumarate + Ammonia (R00490, EC 4.3.1.1). Catalysed by aspartate ammonia-lyase: aspA (PPC_6081).
  L-Aspartate <=> L-Asparagine. ATP + L-Aspartate + L-Glutamine + H2O <=> AMP + Diphosphate + L-Asparagine + L-Glutamate (R00578, EC 6.3.5.4). Catalysed by asparagine synthase (glutamine-hydrolysing): asnB (PPC_4443).
  L-Aspartate => N6-(1,2-Dicarboxyethyl)-AMP. GTP + IMP + L-Aspartate <=> GDP + Orthophosphate + N6-(1,2-Dicarboxyethyl)-AMP (R01135, EC 6.3.4.4). Catalysed by adenylosuccinate synthase: PPC_0587.
  N6-(1,2-Dicarboxyethyl)-AMP => Fumarate. N6-(1,2-Dicarboxyethyl)-AMP <=> Fumarate + AMP (R01083, EC 4.3.2.2). Catalysed by adenylosuccinate lyase: PPC_3991.
  L-Aspartate => N-Carbamoyl-L-aspartate. Carbamoyl phosphate + L-Aspartate <=> Orthophosphate + N-Carbamoyl-L-aspartate (R01397, EC 2.1.3.2). Catalysed by aspartate carbamoyltransferase catalytic subunit: pyrB (PPC_5780).
  L-Aspartate => N-(L-Arginino)succinate. ATP + L-Citrulline + L-Aspartate <=> AMP + Diphosphate + N-(L-Arginino)succinate (R01954, EC 6.3.4.5). Catalysed by argininosuccinate synthase: PPC_4862.
  N-(L-Arginino)succinate => Fumarate. N-(L-Arginino)succinate <=> Fumarate + L-Arginine (R01086, EC 4.3.2.1). Catalysed by argininosuccinate lyase: PPC_5957.
